Lactobacillus frumenti DSM 13145 (Tjmoutinho/Lactobacillus): Thiamine metabolism
Organism: Limosilactobacillus frumenti DSM 13145
7 reactions and 7 genes.
The model file names no subsystems; reactions are grouped by the subsystem or pathway that their identifiers have in BiGG, VMH, KEGG or MetaCyc, so a group may be only a fragment of its pathway.

- ATP + Toxopyrimidine <=> ADP + H+ + 4-Amino-5-phosphomethyl-2-methylpyrimidine in the cytosol. ATP:4-amino-5-hydroxymethyl-2-methylpyrimidine 5-phosphotransferase (EC 2.7.1.49), encoded by 1423746_._3_._peg_._1209 or 1423746_._3_._peg_._1429.
- ATP + H+ + 4-Amino-5-phosphomethyl-2-methylpyrimidine <=> ADP + 4-Amino-2-methyl-5-diphosphomethylpyrimidine in the cytosol. ATP:4-amino-2-methyl-5-phosphomethylpyrimidine phosphotransferase (EC 2.7.4.7), encoded by 1423746_._3_._peg_._1209 or 1423746_._3_._peg_._1429.
- 4-Methyl-5--2-phosphoethyl-thiazole + 4-Amino-2-methyl-5-diphosphomethylpyrimidine <=> PPi + Thiamine phosphate in the cytosol. 2-methyl-4-amino-5-hydroxymethylpyrimidine-diphosphate:4-methyl-5-(2-phosphoethyl)-thiazole 2-methyl-4-aminopyridine-5-methenyltransferase (EC 2.5.1.3), encoded by 1423746_._3_._peg_._1428.
- ATP + H+ + Thiamine phosphate <=> ADP + TPP in the cytosol. ATP:thiamin-phosphate phosphotransferase (EC 2.7.4.16), encoded by 1423746_._3_._peg_._981.
- ATP + Thiamin <=> AMP + TPP + H+ in the cytosol. ATP:thiamine diphosphotransferase (EC 2.7.6.2), encoded by 1423746_._3_._peg_._1050.
- Pyruvate + H+ + Glyceraldehyde3-phosphate => CO2 + 1-deoxy-D-xylulose5-phosphate in the cytosol. 1-Deoxy-D-xylulose-5-phosphate pyruvate-lyase (carboxylating) (EC 2.2.1.7), encoded by 1423746_._3_._peg_._894.
- ATP + 4-Methyl-5--2-hydroxyethyl-thiazole <=> ADP + H+ + 4-Methyl-5--2-phosphoethyl-thiazole in the cytosol. ATP:4-methyl-5-(2-hydroxyethyl)-thiazole 2-phosphotransferase (EC 2.7.1.50), encoded by 1423746_._3_._peg_._1430.

Genes: 1423746_._3_._peg_._1428, 1423746_._3_._peg_._1209, 1423746_._3_._peg_._1429, 1423746_._3_._peg_._1050, 1423746_._3_._peg_._894, 1423746_._3_._peg_._1430, 1423746_._3_._peg_._981